One subsystem of Path2Models BMID000000141726, a genome-scale metabolic model of Bacteroides thetaiotaomicron (strain ATCC 29148 / DSM 2079 / NCTC 10582 / E50 / VPI-5482): 29 reactions and 40 genes.
The model assigns no subsystems; reactions are grouped by the KEGG pathway of their KEGG reaction, so a group may be only a fragment of its pathway. Arrows are two-way because the pipeline did not curate directions.

reaction | equation | compartment | EC | gene rule | PMID
L-serine hydro-lyase [adding 1-C-(indol-3-yl)glycerol 3-phosphate; L-tryptophan and glyceraldehyde-3-phosphate-forming] | H2O + D-glyceraldehyde 3-phosphate + L-tryptophan zwitterion <-> L-serine + (1S,2R)-1-C-(indol-3-yl)glycerol 3-phosphate(2-) | intracellular | 4.2.1.20 | BT_0527 or BT_0533 or BT_4664 or MetaCyc_GJXV_529_MONOMER or MetaCyc_GJXV_535_MONOMER or MetaCyc_GJXV_4746_MONOMER | -
(1S,2R)-1-C-(indol-3-yl)glycerol 3-phosphate D-glyceraldehyde-3-phosphate-lyase | indole + D-glyceraldehyde 3-phosphate <-> (1S,2R)-1-C-(indol-3-yl)glycerol 3-phosphate(2-) | intracellular | 4.1.2.8, 4.2.1.20 | BT_0527 or MetaCyc_GJXV_529_MONOMER | -
1-(2-Carboxyphenylamino)-1-deoxy-D-ribulose-5-phosphate carboxy-lyase(cyclizing) | H(+) + 1-(2-carboxylatophenylamino)-1-deoxy-D-ribulose 5-phosphate(3-) <-> CO(2) + H2O + (1S,2R)-1-C-(indol-3-yl)glycerol 3-phosphate(2-) | intracellular | 4.1.1.48 | BT_0529 or MetaCyc_GJXV_531_MONOMER | -
prephenate hydro-lyase (decarboxylating; phenylpyruvate-forming) | H(+) + prephenate <-> CO(2) + H2O + keto-phenylpyruvate | intracellular | 1.3.1.12, 4.2.1.51, 4.2.1.91 | BT_3936 or MetaCyc_GJXV_4012_MONOMER | -
L-arogenate hydro-lyase (decarboxylating; L-phenylalanine-forming) | H(+) + L-arogenate(1-) <-> CO(2) + H2O + L-phenylalanine | intracellular | 4.2.1.51, 4.2.1.91 | BT_3936 | -
Prephenate:NAD+ oxidoreductase(decarboxylating) | prephenate + NAD(+) <-> NADH(2-) + CO(2) + 3-(4-hydroxyphenyl)pyruvate | intracellular | 1.3.1.12, 1.3.1.43, 1.3.1.52 | BT_3933 | -
L-tyrosine:2-oxoglutarate aminotransferase | 2-oxoglutarate + L-tyrosine zwitterion <-> 3-(4-hydroxyphenyl)pyruvate + L-glutamate | intracellular | 2.6.1.1, 2.6.1.5, 2.6.1.57, 2.6.1.9 | BT_1476 or BT_2415 or BT_0202 | -
Prephenate:NADP+ oxidoreductase(decarboxylating) | CO(2) + 3-(4-hydroxyphenyl)pyruvate + NADPH <-> NADP(+) + prephenate | intracellular | 1.3.1.13, 1.3.1.43 | BT_3933 | -
Shikimate:NADP+ 3-oxidoreductase | H(+) + NADPH + 3-Dehydroshikimate <-> NADP(+) + shikimate | intracellular | 1.1.1.25, 1.1.1.282 | BT_4215 or MetaCyc_GJXV_4293_MONOMER | -
ATP:shikimate 3-phosphotransferase | H(+) + 3-phosphoshikimate + ADP <-> ATP + shikimate | intracellular | 2.7.1.71 | BT_3393 or MetaCyc_GJXV_3458_MONOMER | -
Shikimate:pyrroloquinoline-quinone 3-oxidoreductase | 3-Dehydroshikimate + pyrroloquinoline quinol(3-) <-> pyrroloquinoline quinone + shikimate | intracellular | 1.1.5.8, 1.1.99.25 | BT_4215 | -
shikimate:NAD+ 3-oxidoreductase | H(+) + NADH(2-) + 3-Dehydroshikimate <-> shikimate + NAD(+) | intracellular | 1.1.1.-, 1.1.1.25, 1.1.1.282 | BT_4215 | -
L-phenylalanine:NAD+ oxidoreductase (deaminating) | H2O + NAD(+) + L-phenylalanine <-> H(+) + NADH(2-) + NH4(+) + keto-phenylpyruvate | intracellular | 1.4.1.20, 1.4.1.9 | BT_0202 or BT_1476 or BT_2415 | -
chorismate pyruvate-lyase (amino-accepting; anthranilate-forming) | H(+) + anthranilate + H2O + pyruvate <-> NH4(+) + chorismate(2-) | intracellular | 4.1.3.27 | BT_0531 or BT_0532 | -
5-O-(1-Carboxyvinyl)-3-phosphoshikimate phosphate-lyase (chorismate-forming) | chorismate(2-) + phosphate <-> 5-O-(1-carboxylatovinyl)-3-phosphonatoshikimate | intracellular | 4.2.3.5 | BT_2084 or MetaCyc_GJXV_2124_MONOMER | -
Phosphoenolpyruvate:3-phosphoshikimate 5-O-(1-carboxyvinyl)-transferase | 3-phosphoshikimate + phosphoenolpyruvate <-> 5-O-(1-carboxylatovinyl)-3-phosphonatoshikimate + phosphate | intracellular | 2.5.1.19 | BT_2186 or MetaCyc_GJXV_2227_MONOMER | -
Chorismate pyruvate-lyase (amino-accepting) | H(+) + anthranilate + pyruvate + L-glutamate <-> chorismate(2-) + L-glutamine zwitterion | intracellular | 4.1.3.27 | BT_0531 or BT_0532 or MetaCyc_GJXV_534_MONOMER | -
Chorismate pyruvatemutase | chorismate(2-) <-> prephenate | intracellular | 5.4.99.5 | BT_3934 or MetaCyc_GJXV_4009_MONOMER | -
L-Phenylalanine:oxygen oxidoreductase (deaminating) | H2O + dioxygen + L-phenylalanine <-> NH4(+) + keto-phenylpyruvate + hydrogen peroxide | intracellular | 1.4.3.2 | BT_0202 or BT_1476 or BT_2415 | -
L-Tyrosine:oxygen oxidoreductase (deaminating) | H(+) + H2O + dioxygen + L-tyrosine zwitterion <-> H(+) + NH4(+) + 3-(4-hydroxyphenyl)pyruvate + hydrogen peroxide | intracellular | 1.4.3.2 | BT_0202 or BT_1476 or BT_2415 | -
L-tyrosine:pyruvate aminotransferase | pyruvate + L-tyrosine zwitterion <-> 3-(4-hydroxyphenyl)pyruvate + L-alanine zwitterion | intracellular | 2.6.1.58 | BT_0202 or BT_1476 or BT_2415 | -
L-phenylalanine:pyruvate aminotransferase | pyruvate + L-phenylalanine <-> keto-phenylpyruvate + L-alanine zwitterion | intracellular | 2.6.1.58 | BT_0202 or BT_1476 or BT_2415 | -
L-Phenylalanine:2-oxoglutarate aminotransferase | 2-oxoglutarate + L-phenylalanine <-> keto-phenylpyruvate + L-glutamate | intracellular | 2.6.1.1, 2.6.1.24, 2.6.1.42, 2.6.1.5, 2.6.1.57, 2.6.1.58, 2.6.1.60, 2.6.1.7, 2.6.1.9 | BT_0202 or BT_1476 or BT_2415 or MetaCyc_GJXV_743_MONOMER or MetaCyc_GJXV_1505_MONOMER or MetaCyc_GJXV_3786_MONOMER | -
L-serine hydro-lyase (adding indole; L-tryptophan-forming) | H2O + L-tryptophan zwitterion <-> indole + L-serine | intracellular | 4.2.1.122, 4.2.1.20 | BT_0533 or BT_4664 or BT_0527 or MetaCyc_GJXV_535_MONOMER | -
N-(5-Phospho-D-ribosyl)anthranilate:pyrophosphate phosphoribosyl-transferase | anthranilate + 5-phosphoribosyl diphosphate <-> diphosphate(3-) + N-(5-phosphonato-beta-D-ribosyl)anthranilate | intracellular | 2.4.2.18 | BT_0530 or MetaCyc_GJXV_532_MONOMER or MetaCyc_GJXV_533_MONOMER | -
N-(5-Phospho-beta-D-ribosyl)anthranilate ketol-isomerase | N-(5-phosphonato-beta-D-ribosyl)anthranilate <-> 1-(2-carboxylatophenylamino)-1-deoxy-D-ribulose 5-phosphate(3-) | intracellular | 5.3.1.24 | BT_0528 or MetaCyc_GJXV_530_MONOMER | -
3-Dehydroquinate hydro-lyase | H2O + 3-Dehydroshikimate <-> (-)-3-dehydroquinate | intracellular | 4.2.1.10 | BT_2842 or MetaCyc_GJXV_2905_MONOMER | -
2-Dehydro-3-deoxy-D-arabino-heptonate 7-phosphate phosphate-lyase (cyclyzing) | (-)-3-dehydroquinate + phosphate <-> 7-phospho-2-dehydro-3-deoxy-D-arabino-heptonate | intracellular | 4.2.3.4, 4.6.1.3 | BT_3975 or MetaCyc_GJXV_4052_MONOMER | -
Phosphoenolpyruvate:D-erythrose-4-phosphate C-(1-carboxyvinyl)transferase (phosphate hydrolysing, 2-carboxy-2-oxoethyl-forming) | H2O + D-erythrose 4-phosphate(2-) + phosphoenolpyruvate <-> 7-phospho-2-dehydro-3-deoxy-D-arabino-heptonate + phosphate | intracellular | 2.5.1.54, 4.1.2.15 | MetaCyc_GJXV_4010_MONOMER | -

Subsystem: Phenylalanine, tyrosine and tryptophan biosynthesis